# Cardiolipin Biosynthesis CL(8:0/i-17:0/i-22:0/i-22:0) (SMP0451505)

Organism: Homo sapiens
Category: Metabolite Pathway / Metabolic

## Description
Cardiolipin (CL) is an important component of the inner mitochondrial membrane where it constitutes about 20% of the total lipid composition. It is essential for the optimal function of numerous enzymes that are involved in mitochondrial energy metabolism (Wikipedia). Cardiolipin biosynthesis occurs mainly in the mitochondria, but there also exists an alternative synthesis route for CDP-diacylglycerol that takes place in the endoplasmic reticulum. This second route may supplement this pathway. All membrane-localized enzymes are coloured dark green in the image. First, dihydroxyacetone phosphate (or glycerone phosphate) from glycolysis is used by the cytosolic enzyme glycerol-3-phosphate dehydrogenase [NAD(+)] to synthesize sn-glycerol 3-phosphate. Second, the mitochondrial outer membrane enzyme glycerol-3-phosphate acyltransferase esterifies an acyl-group to the sn-1 position of sn-glycerol 3-phosphate to form 1-acyl-sn-glycerol 3-phosphate (lysophosphatidic acid or LPA). Third, the enzyme 1-acyl-sn-glycerol-3-phosphate acyltransferase converts LPA into phosphatidic acid (PA or 1,2-diacyl-sn-glycerol 3-phosphate) by esterifying an acyl-group to the sn-2 position of the glycerol backbone. PA is then transferred to the inner mitochondrial membrane to continue cardiolipin synthesis. Fourth, magnesium-dependent phosphatidate cytidylyltransferase catalyzes the conversion of PA into CDP-diacylglycerol. Fifth, CDP-diacylglycerol--glycerol-3-phosphate 3-phosphatidyltransferase synthesizes phosphatidylglycerophosphate (PGP). Sixth, phosphatidylglycerophosphatase and protein-tyrosine phosphatase dephosphorylates PGP to form phosphatidylglycerol (PG). Last, cardiolipin synthase catalyzes the synthesis of cardiolipin by transferring a phosphatidyl group from a second CDP-diacylglycerol to PG. It requires a divalent metal cation cofactor.

## Proteins
Glycerol-3-phosphate dehydrogenase [NAD(+)], cytoplasmic (GPD1, P21695); 1-Acyl-sn-glycerol-3-phosphate acyltransferase epsilon (AGPAT5, Q9NUQ2); Phosphatidate cytidylyltransferase 2 (CDS2, O95674); CDP-diacylglycerol--glycerol-3-phosphate 3-phosphatidyltransferase, mitochondrial (PGS1, Q32NB8); Phosphatidylglycerophosphatase and protein-tyrosine phosphatase 1 (PTPMT1, Q8WUK0); Cardiolipin synthase (CRLS1, Q9UJA2); Glycerol-3-phosphate acyltransferase

## Genes in the diagram
GPAM

## Metabolites
CDP-DG(i-22:0/i-22:0); Coenzyme A; Cytidine monophosphate; Cytidine triphosphate; Dihydroxyacetone phosphate; Glycerol 3-phosphate; Hydrogen Ion; Isoheptadecanoyl-CoA; LysoPA(8:0/0:0); NAD; NADH; Octanoyl-CoA; PA(8:0/i-17:0); PG(16:0/16:0); Phosphate; Pyrophosphate; Water

## Reactions among these elements
1. Dihydroxyacetone phosphate + NADH => Glycerol 3-phosphate + NAD; enzyme: Glycerol-3-phosphate dehydrogenase [NAD(+)], cytoplasmic (GPD1)
2. Octanoyl-CoA + Glycerol 3-phosphate => Coenzyme A + LysoPA(8:0/0:0); enzyme: Glycerol-3-phosphate acyltransferase (GPAM)
3. LysoPA(8:0/0:0) + Isoheptadecanoyl-CoA => Coenzyme A + PA(8:0/i-17:0); enzyme: 1-Acyl-sn-glycerol-3-phosphate acyltransferase epsilon

## References
PMID 16678169, PMID 21173190, PMID 22409430, PMID 16460752, PMID 24549054, PMID 7772607, PMID 14702039, PMID 17974005